Cholesterol metabolism in Haemophilus parainfluenzae HK262
Subsystem of AGORA2 Haemophilus parainfluenzae HK262, a genome-scale metabolic model of Haemophilus parainfluenzae HK262, version 2.01. It holds 5 reactions and 5 genes.
Reactions are grouped by the subsystem they have in other AGORA2 strains.

- Dimethylallyl diphosphate + Isopentenyl diphosphate → Geranyl diphosphate + Diphosphate in the cytoplasm. Dimethylallyltranstransferase (EC 2.5.1.1), encoded by unknown gene and HMPREF1118_RS07800 and HMPREF1118_RS05970 and unknown gene. Rhea 22411; KEGG R01658; MetaNetX MNXR97512.
- Geranyl diphosphate + Isopentenyl diphosphate → Farnesyl diphosphate + Diphosphate in the cytoplasm. Geranyltranstransferase (EC 2.5.1.10), encoded by unknown genes and HMPREF1118_RS07800 and HMPREF1118_RS05970) or HMPREF1118_RS07800. Rhea 19364; KEGG R02003; MetaNetX MNXR99634.
- Farnesyl diphosphate + Isopentenyl diphosphate → 2-trans,6-trans,10-trans-geranylgeranyl diphosphate(3-) + Diphosphate in the cytoplasm. Farnesyltranstransferase (EC 2.5.1.29), encoded by HMPREF1118_RS05970. MetaNetX MNXR55435.
- Farnesyl diphosphate + Isopentenyl diphosphate → Diphosphate + trans,trans,cis-Geranylgeranyl diphosphate in the cytoplasm. Farnesyltranstransferase (Trans, Trans, Cis-Geranylgeranyl Diphosphate-Generating) (EC 2.5.1.-), encoded by HMPREF1118_RS02575. MetaNetX MNXR99666.
- H+ + NADH + O2 + squalene → (S)-2,3-epoxysqualene + H2O + NAD+ in the cytoplasm. Squalene epoxidase (nad[c]), encoded by sodC [WP_005695896.1] or WP_005698366.1. MetaNetX MNXR4898.